One subsystem of Path2Models BMID000000141764, a genome-scale metabolic model of Pelobacter carbinolicus (strain DSM 2380 / Gra Bd 1): 12 reactions and 22 genes.
The model assigns no subsystems; reactions are grouped by the KEGG pathway of their KEGG reaction, so a group may be only a fragment of its pathway. Arrows are two-way because the pipeline did not curate directions.

reaction | equation | compartment | EC | gene rule | PMID
L-Isoleucine:oxygen oxidoreductase (deaminating) | H2O + L-isoleucine zwitterion + dioxygen ⇌ NH4(+) + hydrogen peroxide + (S)-3-methyl-2-oxovalerate | intracellular | 1.4.3.2 | Pcar_0976 or Pcar_2588 | -
L-Isoleucine:2-oxoglutarate aminotransferase | 2-oxoglutarate + L-isoleucine zwitterion ⇌ (S)-3-methyl-2-oxovalerate + L-glutamate | intracellular | 2.6.1.42, 2.6.1.67 | Pcar_0976 or Pcar_2588 | -
R07603 | 2 H(+) + (S)-3-methyl-2-oxovalerate + Thiamine diphosphate ⇌ CO(2) + 2-Methyl-1-hydroxybutyl-TPP | intracellular | 1.2.4.4 | Pcar_0347 or Pcar_1486 | -
R07604 | H(+) + [Dihydrolipoyllysine-residue (2-methylpropanoyl)transferase] S-(2-methylbutanoyl)dihydrolipoyllysine + Thiamine diphosphate ⇌ 2-Methyl-1-hydroxybutyl-TPP + Enzyme N6-(lipoyl)lysine | intracellular | 1.2.4.4 | Pcar_0347 or Pcar_1486 | -
enzyme N6-(dihydrolipoyl)lysine:NAD+ oxidoreductase | H(+) + NADH(2-) + Enzyme N6-(lipoyl)lysine ⇌ dihydrolipoylprotein + NAD(+) | intracellular | 1.8.1.4 | Pcar_0347 or Pcar_1486 or Pcar_1028 or Pcar_1029 or Pcar_1030 or Pcar_1031 or Pcar_1544 or Pcar_1545 or Pcar_1546 or Pcar_1547 or Pcar_2940 or Pcar_2941 or Pcar_0343 or Pcar_0344 or Pcar_0345 or Pcar_1238 or Pcar_1239 or Pcar_1240 | -
(S)-2-methylbutanoyl-CoA:enzyme N6-(dihydrolipoyl)lysine S-(2-methylbutanoyl)transferase | dihydrolipoylprotein + 2-methylbutanoyl-CoA ⇌ CoA + [Dihydrolipoyllysine-residue (2-methylpropanoyl)transferase] S-(2-methylbutanoyl)dihydrolipoyllysine | intracellular | 2.3.1.168 | Pcar_0347 or Pcar_1486 | -
(S)-Methylmalonate semialdehyde:NAD+ oxidoreductase | H2O + NAD(+) + (S)-methylmalonate semialdehyde ⇌ 2 H(+) + NADH(2-) + methylmalonate(2-) | intracellular | 1.2.1.3 | Pcar_1496 | -
(S)-Methylmalonate semialdehyde:NAD+ oxidoreductase (CoA-propanoylating) | CoA + NAD(+) + (S)-methylmalonate semialdehyde ⇌ NADH(2-) + CO(2) + propionyl-CoA(4-) | intracellular | 1.2.1.27 | Pcar_2505 | -
L-leucine:NAD+ oxidoreductase (deaminating) | H(+) + NADH(2-) + NH4(+) + 4-methyl-2-oxopentanoate ⇌ L-leucine zwitterion + H2O + NAD(+) | intracellular | 1.4.1.9 | Pcar_0976 or Pcar_2588 | -
L-Leucine:2-oxoglutarate aminotransferase | 4-methyl-2-oxopentanoate + L-glutamate ⇌ L-leucine zwitterion + 2-oxoglutarate | intracellular | 2.6.1.42, 2.6.1.6, 2.6.1.67 | Pcar_0976 or Pcar_2588 | -
L-Valine:2-oxoglutarate aminotransferase | 3-methyl-2-oxobutanoate + L-glutamate ⇌ L-valine zwitterion + 2-oxoglutarate | intracellular | 2.6.1.42, 2.6.1.6 | Pcar_0976 or Pcar_2588 | -
L-Valine:NAD+ oxidoreductase(deaminating) | H(+) + NADH(2-) + NH4(+) + 3-methyl-2-oxobutanoate ⇌ L-valine zwitterion + H2O + NAD(+) | intracellular | 1.4.1.23, 1.4.1.9 | Pcar_0976 or Pcar_2588 | -

Subsystem: Valine, leucine and isoleucine degradation